Metabolic pathways - Anaerobacillus isosaccharinicus (part 7 of 8)
KEGG pathway aia01100
Organism: Anaerobacillus isosaccharinicus (Prokaryotes > Bacteria > Bacilli > Anaerobacillus)
The steps and any description are KEGG's general ones. This genome's genes are matched to them by orthology.

[Further reactions]
- L-Serine <=> Dehydroalanine. L-Serine <=> Dehydroalanine + H2O (R00590, EC 4.3.1.17). Catalysed by L-serine dehydratase: sdaAB, sdaAA.
- L-Serine <=> 5,10-Methylenetetrahydromethanopterin. L-Serine + 5,6,7,8-Tetrahydromethanopterin <=> 5,10-Methylenetetrahydromethanopterin + Glycine + H2O (R09099, EC 2.1.2.1). Catalysed by glycine hydroxymethyltransferase: glyA.
- D-Glycerate <=> 2-Hydroxy-3-oxopropanoate. D-Glycerate + NAD+ <=> 2-Hydroxy-3-oxopropanoate + NADH + H+ (R01745, EC 1.1.1.60). Catalysed by 2-hydroxy-3-oxopropionate reductase: garR (AWH56_022195).
- D-Glycerate <=> 2-Hydroxy-3-oxopropanoate. D-Glycerate + NADP+ <=> 2-Hydroxy-3-oxopropanoate + NADPH + H+ (R01747, EC 1.1.1.60). Catalysed by 2-hydroxy-3-oxopropionate reductase: garR.
- Chitobiose <=> N-Acetyl-D-glucosamine. Chitobiose + H2O <=> 2 N-Acetyl-D-glucosamine (R00022, EC 3.2.1.52). Catalysed by beta-N-acetylhexosaminidase: nagZ (AWH56_005685).
- Uroporphyrinogen I <=> Coproporphyrinogen I. Uroporphyrinogen I <=> Coproporphyrinogen I + 4 CO2 (R04972, EC 4.1.1.37). Catalysed by uroporphyrinogen decarboxylase: hemE.
- Heme <=> Heme O. Heme + H2O + trans,trans-Farnesyl diphosphate <=> Heme O + Diphosphate (R07411, EC 2.5.1.141). Catalysed by heme o synthase: cyoE (AWH56_002655), cyoE (AWH56_016575).
- Heme O <=> Heme A. Heme O + H2O + 2 Acceptor <=> Heme A + 2 Reduced acceptor (R07412, EC 1.17.99.9). Catalysed by heme a synthase: AWH56_016570.
- Hydroxyproline <=> L-1-Pyrroline-3-hydroxy-5-carboxylate. Hydroxyproline + NAD+ <=> L-1-Pyrroline-3-hydroxy-5-carboxylate + NADH + H+ (R03291, EC 1.5.1.2). Catalysed by pyrroline-5-carboxylate reductase: proC.
- Hydroxyproline <=> L-1-Pyrroline-3-hydroxy-5-carboxylate. Hydroxyproline + NADP+ <=> L-1-Pyrroline-3-hydroxy-5-carboxylate + NADPH + H+ (R03293, EC 1.5.1.2). Catalysed by pyrroline-5-carboxylate reductase: proC.
- alpha-D-Ribose 1-phosphate <=> D-Ribose 5-phosphate (R01057, EC 5.4.2.2, 5.4.2.7). Catalysed by phosphoglucomutase: AWH56_002210; phosphopentomutase: deoB (AWH56_025485).
- UMP <=> UTP. UTP + H2O <=> UMP + Diphosphate (R00662, EC 3.6.1.-). Catalysed by nucleoside triphosphate pyrophosphatase: AWH56_014865.
- UMP <=> Uridine. UMP + H2O <=> Uridine + Orthophosphate (R00963, EC 3.1.3.5, 3.1.3.-). Catalysed by 5'-nucleotidase: AWH56_010835; pyrimidine 5'-nucleotidase: AWH56_000050; 5'-nucleotidase / UDP-sugar diphosphatase: AWH56_005655.
- UMP <=> Uracil. UMP + Diphosphate <=> Uracil + 5-Phospho-alpha-D-ribose 1-diphosphate (R00966, EC 2.4.2.9). Catalysed by uracil phosphoribosyltransferase: upp (AWH56_006335); pyrimidine operon attenuation protein / uracil phosphoribosyltransferase: pyrR (AWH56_016915).
- UMP <=> Uridine. UTP + Uridine <=> UDP + UMP (R00967). Catalysed by uridine kinase: udk, AWH56_011810.
- UMP <=> Uridine. GTP + Uridine <=> GDP + UMP (R00968, EC 2.7.1.48). Catalysed by uridine kinase: udk, AWH56_011810.
- UMP <=> Uridine. ITP + Uridine <=> IDP + UMP (R00970). Catalysed by uridine kinase: udk, AWH56_011810.
- UMP <=> Uridine. dGTP + Uridine <=> dGDP + UMP (R01880). Catalysed by uridine kinase: udk, AWH56_011810.
- UMP <=> Uridine. dTTP + Uridine <=> dTDP + UMP (R02097). Catalysed by uridine kinase: udk, AWH56_011810.
- UMP <=> Uridine. dCTP + Uridine <=> dCDP + UMP (R02327). Catalysed by uridine kinase: udk, AWH56_011810.
- UMP <=> Uridine. dUTP + Uridine <=> dUDP + UMP (R02332). Catalysed by uridine kinase: udk, AWH56_011810.
- Thiamin diphosphate <=> Thiamin monophosphate. Thiamin diphosphate + H2O <=> Thiamin monophosphate + Orthophosphate (R00615, EC 3.6.1.-). Catalysed by ribosome biogenesis GTPase / thiamine phosphate phosphatase: rsgA.
- Thiamin diphosphate <=> Thiamin triphosphate. Thiamin diphosphate + ADP <=> Thiamin triphosphate + AMP (R11319, EC 2.7.4.3). Catalysed by adenylate kinase: AWH56_008110.
- Inositol 1-phosphate <=> myo-Inositol. Inositol 1-phosphate + H2O <=> myo-Inositol + Orthophosphate (R01185, EC 3.1.3.25). Catalysed by myo-inositol-1(or 4)-monophosphatase: AWH56_014900, AWH56_016510.
- Links Menaquinol and Menaquinone. 2 Menaquinol + Oxygen + n H+ <=> 2 Menaquinone + 2 H2O + n H+ (R09492, EC 7.1.1.5). Catalysed by cytochrome aa3-600 menaquinol oxidase subunit II: qoxA (AWH56_004150); cytochrome aa3-600 menaquinol oxidase subunit I: qoxB (AWH56_004145); cytochrome aa3-600 menaquinol oxidase subunit III: qoxC (AWH56_004140); cytochrome aa3-600 menaquinol oxidase subunit IV: qoxD (AWH56_004135).
- Menaquinone <=> Menaquinol. Menaquinone + H+ + NADH <=> Menaquinol + NAD+ (R02964, EC 1.6.5.2). Catalysed by NAD(P)H dehydrogenase (quinone): wrbA (AWH56_000640).
- 2-Polyprenyl-6-methoxy-1,4-benzoquinone <=> 2-Polyprenyl-3-methyl-6-methoxy-1,4-benzoquinone. 2-Polyprenyl-6-methoxy-1,4-benzoquinone + S-Adenosyl-L-methionine <=> 2-Polyprenyl-3-methyl-6-methoxy-1,4-benzoquinone + S-Adenosyl-L-homocysteine (R08774). Catalysed by demethylmenaquinone methyltransferase / 2-methoxy-6-polyprenyl-1,4-benzoquinol methylase: AWH56_024915.
- meso-2,6-Diaminoheptanedioate <=> UDP-N-acetylmuramoyl-L-alanyl-gamma-D-glutamyl-meso-2,6-diaminopimelate. ATP + UDP-N-acetylmuramoyl-L-alanyl-D-glutamate + meso-2,6-Diaminoheptanedioate <=> ADP + Orthophosphate + UDP-N-acetylmuramoyl-L-alanyl-gamma-D-glutamyl-meso-2,6-diaminopimelate (R02788, EC 6.3.2.13). Catalysed by UDP-N-acetylmuramoyl-L-alanyl-D-glutamate--2,6-diaminopimelate ligase: AWH56_016780.
- UDP-N-acetylmuramoyl-L-alanyl-gamma-D-glutamyl-meso-2,6-diaminopimelate <=> UDP-N-acetylmuramoyl-L-alanyl-D-glutamyl-6-carboxy-L-lysyl-D-alanyl-D-alanine. ATP + UDP-N-acetylmuramoyl-L-alanyl-gamma-D-glutamyl-meso-2,6-diaminopimelate + D-Alanyl-D-alanine <=> ADP + Orthophosphate + UDP-N-acetylmuramoyl-L-alanyl-D-glutamyl-6-carboxy-L-lysyl-D-alanyl-D-alanine (R04617, EC 6.3.2.10). Catalysed by UDP-N-acetylmuramoyl-tripeptide--D-alanyl-D-alanine ligase: AWH56_016785.
- UDP-N-acetylmuramoyl-L-alanyl-D-glutamyl-6-carboxy-L-lysyl-D-alanyl-D-alanine <=> Undecaprenyl-diphospho-N-acetylmuramoyl-L-alanyl-D-glutamyl-meso-2,6-diaminopimeloyl-D-alanyl-D-alanine. UDP-N-acetylmuramoyl-L-alanyl-D-glutamyl-6-carboxy-L-lysyl-D-alanyl-D-alanine + di-trans,poly-cis-Undecaprenyl phosphate <=> UMP + Undecaprenyl-diphospho-N-acetylmuramoyl-L-alanyl-D-glutamyl-meso-2,6-diaminopimeloyl-D-alanyl-D-alanine (R05630, EC 2.7.8.13). Catalysed by phospho-N-acetylmuramoyl-pentapeptide-transferase: mraY (AWH56_016790).
- Undecaprenyl-diphospho-N-acetylmuramoyl-L-alanyl-D-glutamyl-meso-2,6-diaminopimeloyl-D-alanyl-D-alanine <=> Undecaprenyl-diphospho-N-acetylmuramoyl-(N-acetylglucosamine)-L-alanyl-D-glutamyl-meso-2,6-diaminopimeloyl-D-alanyl-D-alanine. Undecaprenyl-diphospho-N-acetylmuramoyl-L-alanyl-D-glutamyl-meso-2,6-diaminopimeloyl-D-alanyl-D-alanine + UDP-N-acetyl-alpha-D-glucosamine <=> Undecaprenyl-diphospho-N-acetylmuramoyl-(N-acetylglucosamine)-L-alanyl-D-glutamyl-meso-2,6-diaminopimeloyl-D-alanyl-D-alanine + UDP (R05032, EC 2.4.1.227). Catalysed by UDP-N-acetylglucosamine--N-acetylmuramyl-(pentapeptide) pyrophosphoryl-undecaprenol N-acetylglucosamine transferase: murG (AWH56_016805).
- Sucrose <=> D-Glucose + D-Fructose. Sucrose + H2O <=> D-Fructose + D-Glucose (R00801, EC 3.2.1.10, 3.2.1.20, 3.2.1.26). Catalysed by oligo-1,6-glucosidase: AWH56_000790; alpha-glucosidase: AWH56_015315; beta-fructofuranosidase: AWH56_012685, AWH56_012820.
- alpha,alpha-Trehalose <=> D-Glucose. alpha,alpha-Trehalose + Orthophosphate <=> D-Glucose + beta-D-Glucose 1-phosphate (R02727, EC 2.4.1.64). Catalysed by alpha,alpha-trehalose phosphorylase: AWH56_004430, AWH56_012180.
- Cellobiose <=> D-Glucose. Cellobiose + H2O <=> 2 D-Glucose (R00306, EC 3.2.1.21). Catalysed by beta-glucosidase: AWH56_021520, AWH56_021525.
- Cellodextrin <=> Cellobiose. Cellodextrin + (n-2) H2O <=> (n-2) D-Glucose + Cellobiose (R02887, EC 3.2.1.21). Catalysed by beta-glucosidase: AWH56_021520, AWH56_021525.
- beta-D-Glucoside <=> D-Glucose. beta-D-Glucoside + H2O <=> D-Glucose + ROH (R03527, EC 3.2.1.21). Catalysed by beta-glucosidase: AWH56_021520, AWH56_021525.
- D-Glucuronolactone <=> D-Glucarate. D-Glucuronolactone + NAD+ + 2 H2O <=> D-Glucarate + NADH + H+ (R02957, EC 1.2.1.3). Catalysed by aldehyde dehydrogenase (NAD+): AWH56_013160.
- 2,5-Dioxopentanoate <=> 2-Oxoglutarate. 2,5-Dioxopentanoate + NAD+ + H2O <=> 2-Oxoglutarate + NADH + H+ (R11768, EC 1.2.1.-). Catalysed by alpha-ketoglutaric semialdehyde dehydrogenase: AWH56_016080.
- O-Succinyl-L-homoserine <=> 2-Oxobutanoate. O-Succinyl-L-homoserine + H2O <=> 2-Oxobutanoate + Succinate + Ammonia (R00999, EC 2.5.1.48). Catalysed by cystathionine gamma-synthase: AWH56_025040.
- O-Succinyl-L-homoserine <=> L-Homocysteine. O-Succinyl-L-homoserine + Hydrogen sulfide <=> L-Homocysteine + Succinate (R01288, EC 2.5.1.48). Catalysed by cystathionine gamma-synthase: AWH56_025040.
- Indole-3-acetaldehyde <=> Indole-3-acetate. Indole-3-acetaldehyde + NAD+ + H2O <=> Indole-3-acetate + NADH + H+ (R02678, EC 1.2.1.3). Catalysed by aldehyde dehydrogenase (NAD+): AWH56_013160.
- L-Tryptophan <=> Indolepyruvate. L-Tryptophan + H2O + Oxygen <=> Indolepyruvate + Ammonia + Hydrogen peroxide (R00677, EC 1.4.3.2). Catalysed by L-amino-acid oxidase: AWH56_019780.
- (Indol-3-yl)acetamide <=> Indole-3-acetate. (Indol-3-yl)acetamide + H2O <=> Indole-3-acetate + Ammonia (R03096, EC 3.5.1.4). Catalysed by amidase: AWH56_020640.
- Formylanthranilate <=> Anthranilate. Formylanthranilate + H2O <=> Formate + Anthranilate (R00988, EC 3.5.1.9). Catalysed by arylformamidase: AWH56_017895.
- 3-Hydroxyanthranilate <=> Cinnavalininate. 2 3-Hydroxyanthranilate + 4 Oxygen <=> Cinnavalininate + 2 Superoxide + 2 Hydrogen peroxide + 2 H+ (R02670, EC 1.11.1.21). Catalysed by catalase-peroxidase: katG.
- Nicotinate D-ribonucleotide <=> Nicotinate. Nicotinate D-ribonucleotide + Diphosphate + ADP + Orthophosphate <=> Nicotinate + 5-Phospho-alpha-D-ribose 1-diphosphate + ATP + H2O + H+ (R01724, EC 6.3.4.21). Catalysed by nicotinate phosphoribosyltransferase: AWH56_013895.
- Nicotinate D-ribonucleotide <=> Nicotinate D-ribonucleoside. Nicotinate D-ribonucleotide + H2O <=> Nicotinate D-ribonucleoside + Orthophosphate (R03346, EC 3.1.3.5). Catalysed by 5'-nucleotidase: AWH56_010835; 5'-nucleotidase / UDP-sugar diphosphatase: AWH56_005655.
- Nicotinate D-ribonucleoside <=> Nicotinate. Nicotinate D-ribonucleoside + Orthophosphate <=> Nicotinate + alpha-D-Ribose 1-phosphate + H+ (R02295, EC 2.4.2.1). Catalysed by purine-nucleoside phosphorylase: AWH56_025475, AWH56_025480; purine-nucleoside phosphorylase: deoD.
- NAD+ <=> NADP+. ATP + NAD+ <=> ADP + NADP+ (R00104, EC 2.7.1.23). Catalysed by NAD+ kinase: AWH56_014100, AWH56_015780.
- dGDP <=> dGTP. dGTP + Pyruvate <=> dGDP + Phosphoenolpyruvate (R01858, EC 2.7.1.40). Catalysed by pyruvate kinase: pyk.
- dGDP <=> dGMP. ATP + dGMP <=> ADP + dGDP (R02090, EC 2.7.4.8). Catalysed by guanylate kinase: gmk, AWH56_024560.
- dCDP <=> dCMP. ATP + dCMP <=> ADP + dCDP (R01665, EC 2.7.4.25). Catalysed by CMP/dCMP kinase: cmk.
- 4-Methyl-2-oxopentanoate <=> L-Leucine. L-Leucine + H2O + NAD+ <=> 4-Methyl-2-oxopentanoate + Ammonia + NADH + H+ (R01088, EC 1.4.1.9). Catalysed by leucine dehydrogenase: bcd.
- Links Enzyme N6-(lipoyl)lysine + 4-Methyl-2-oxopentanoate and [Dihydrolipoyllysine-residue (2-methylpropanoyl)transferase] S-(3-methylbutanoyl)dihydrolipoyllysine. 4-Methyl-2-oxopentanoate + Enzyme N6-(lipoyl)lysine <=> [Dihydrolipoyllysine-residue (2-methylpropanoyl)transferase] S-(3-methylbutanoyl)dihydrolipoyllysine + CO2 (R01702, EC 1.2.4.4). Catalysed by 2-oxoisovalerate dehydrogenase E1 component subunit alpha: AWH56_025970; 2-oxoisovalerate dehydrogenase E1 component subunit beta: AWH56_025965.
- L-Alanine <=> Pyruvate. L-Alanine + NAD+ + H2O <=> Pyruvate + Ammonia + NADH + H+ (R00396, EC 1.4.1.1). Catalysed by alanine dehydrogenase: ald (AWH56_015020).
- L-Alanine <=> D-Alanine (R00401, EC 5.1.1.1). Catalysed by alanine racemase: alr (AWH56_009445).
- 2,3-Dihydroxytoluene <=> 2-Hydroxy-6-keto-2,4-heptadienoate. 2,3-Dihydroxytoluene + Oxygen <=> 2-Hydroxy-6-keto-2,4-heptadienoate (R04089, EC 1.13.11.2). Catalysed by catechol 2,3-dioxygenase: AWH56_018080; catechol 2,3-dioxygenase: AWH56_021740, AWH56_022840.
- Formate <=> CO2. Formate + NAD+ <=> H+ + CO2 + NADH (R00519, EC 1.17.1.9). Catalysed by formate dehydrogenase major subunit: fdh (AWH56_009230); formate dehydrogenase iron-sulfur subunit: AWH56_002440, AWH56_009235, AWH56_013370; formate dehydrogenase subunit gamma: AWH56_013375.
- 4-Guanidinobutanamide <=> 4-Guanidinobutanoate. 4-Guanidinobutanamide + H2O <=> 4-Guanidinobutanoate + Ammonia (R03180, EC 3.5.1.4). Catalysed by amidase: AWH56_020640.
- D-Arginine <=> 5-Guanidino-2-oxopentanoate. D-Arginine + 2-Oxo acid <=> 5-Guanidino-2-oxopentanoate + D-Amino acid (R02924, EC 2.6.1.21). Catalysed by D-alanine transaminase: dat.
- Indole <=> L-Tryptophan. L-Tryptophan + H2O <=> Indole + Pyruvate + Ammonia (R00673, EC 4.1.99.1). Catalysed by tryptophanase: AWH56_003570.
- Indole <=> L-Tryptophan. L-Serine + Indole <=> L-Tryptophan + H2O (R00674, EC 4.2.1.20). Catalysed by tryptophan synthase alpha chain: trpA; tryptophan synthase beta chain: trpB.
- D-Gluconic acid <=> 6-Phospho-D-gluconate. ATP + D-Gluconic acid <=> ADP + 6-Phospho-D-gluconate (R01737, EC 2.7.1.12). Catalysed by gluconokinase: AWH56_012895.
- 2-Dehydro-3-deoxy-D-gluconate <=> (4S)-4,6-Dihydroxy-2,5-dioxohexanoate. 2-Dehydro-3-deoxy-D-gluconate + NAD+ <=> (4S)-4,6-Dihydroxy-2,5-dioxohexanoate + NADH + H+ (R01542, EC 1.1.1.127). Catalysed by 2-dehydro-3-deoxy-D-gluconate 5-dehydrogenase: kduD (AWH56_013595), kduD (AWH56_013610).
- O-Phospho-L-serine <=> L-Cysteine. O-Phospho-L-serine + Hydrogen sulfide <=> L-Cysteine + Orthophosphate (R07274, EC 2.5.1.47). Catalysed by cysteine synthase: cysK.
- Thiamine <=> 5-(2-Hydroxyethyl)-4-methylthiazole + 4-Amino-5-hydroxymethyl-2-methylpyrimidine. Thiamine + H2O <=> 4-Amino-5-hydroxymethyl-2-methylpyrimidine + 5-(2-Hydroxyethyl)-4-methylthiazole + H+ (R02133, EC 3.5.99.2). Catalysed by thiaminase (transcriptional activator TenA): tenA (AWH56_020280).
- 4-Amino-5-aminomethyl-2-methylpyrimidine <=> 4-Amino-5-hydroxymethyl-2-methylpyrimidine. 4-Amino-5-aminomethyl-2-methylpyrimidine + H2O <=> 4-Amino-5-hydroxymethyl-2-methylpyrimidine + Ammonia (R09993, EC 3.5.99.2). Catalysed by thiaminase (transcriptional activator TenA): tenA.
- Tryptamine <=> Indole-3-acetaldehyde. Tryptamine + H2O + Oxygen <=> Indole-3-acetaldehyde + Ammonia + Hydrogen peroxide (R02173, EC 1.4.3.4). Catalysed by monoamine oxidase: AWH56_023400.
- 3-Hydroxy-9,10-secoandrosta-1,3,5(10)-triene-9,17-dione <=> 3,4-Dihydroxy-9,10-secoandrosta-1,3,5(10)-triene-9,17-dione. 3-Hydroxy-9,10-secoandrosta-1,3,5(10)-triene-9,17-dione + Reduced FMN + Oxygen <=> 3,4-Dihydroxy-9,10-secoandrosta-1,3,5(10)-triene-9,17-dione + FMN + H2O (R09819, EC 1.14.14.12). Catalysed by 3-hydroxy-9,10-secoandrosta-1,3,5(10)-triene-9,17-dione monooxygenase reductase component: AWH56_018075.
- Thymine <=> Thymidine. Thymidine + Orthophosphate <=> Thymine + 2-Deoxy-D-ribose 1-phosphate (R01570, EC 2.4.2.2). Catalysed by pyrimidine-nucleoside phosphorylase: AWH56_025470.
- Thymidine <=> dTMP. ATP + Thymidine <=> ADP + dTMP (R01567, EC 2.7.1.21). Catalysed by thymidine kinase: AWH56_006400.
- dTTP <=> dTMP. dTTP + H2O <=> dTMP + Diphosphate (R11323, EC 3.6.1.-). Catalysed by nucleoside triphosphate pyrophosphatase: AWH56_014865.
- Thymidine <=> dTMP. dTMP + H2O <=> Thymidine + Orthophosphate (R01569, EC 3.1.3.5, 3.1.3.-). Catalysed by 5'-nucleotidase: AWH56_010835; pyrimidine 5'-nucleotidase: AWH56_000050; 5'-nucleotidase / UDP-sugar diphosphatase: AWH56_005655.
- 3-Hydroxypimeloyl-CoA <=> 3-Oxopimeloyl-CoA. 3-Hydroxypimeloyl-CoA + NAD+ <=> 3-Oxopimeloyl-CoA + NADH + H+ (R05305, EC 1.1.1.35). Catalysed by 3-hydroxyacyl-CoA dehydrogenase: AWH56_004110.
- 3-Oxopimeloyl-CoA <=> Glutaryl-CoA. 3-Oxopimeloyl-CoA + CoA <=> Glutaryl-CoA + Acetyl-CoA (R05586, EC 2.3.1.16). Catalysed by acetyl-CoA acyltransferase: AWH56_004105, AWH56_013350.
- Biotin <=> Biotinyl-5'-AMP. ATP + Biotin <=> Diphosphate + Biotinyl-5'-AMP (R01074, EC 6.3.4.15). Catalysed by BirA family transcriptional regulator, biotin operon repressor / biotin---[acetyl-CoA-carboxylase] ligase: AWH56_024730.
- Biotinyl-5'-AMP <=> Holo-[carboxylase]. Biotinyl-5'-AMP + Apo-[carboxylase] <=> AMP + Holo-[carboxylase] (R05145, EC 6.3.4.15). Catalysed by BirA family transcriptional regulator, biotin operon repressor / biotin---[acetyl-CoA-carboxylase] ligase: AWH56_024730.
- HCO3- <=> CO2. HCO3- + H+ <=> CO2 + H2O (R10092, EC 4.2.1.1). Catalysed by carbonic anhydrase: AWH56_002420, AWH56_013515; carbonic anhydrase: AWH56_013485.
- Starch <=> Dextrin. Starch <=> Dextrin + Maltose (R02112, EC 3.2.1.1, 3.2.1.133). Catalysed by alpha-amylase: AWH56_019195; cyclomaltodextrinase / maltogenic alpha-amylase / neopullulanase: AWH56_004930.
- Cyclomaltodextrin <=> Maltodextrin. Cyclomaltodextrin + H2O <=> Maltodextrin (R03122, EC 3.2.1.54). Catalysed by cyclomaltodextrinase / maltogenic alpha-amylase / neopullulanase: AWH56_004930.
- Maltodextrin <=> Maltose. Maltodextrin + H2O <=> Maltose (R11262, EC 3.2.1.1, 3.2.1.133). Catalysed by alpha-amylase: AWH56_019195; cyclomaltodextrinase / maltogenic alpha-amylase / neopullulanase: AWH56_004930.
- Maltose <=> D-Glucose. Maltose + H2O <=> 2 D-Glucose (R00028, EC 3.2.1.20). Catalysed by alpha-glucosidase: AWH56_015315.
- Maltose <=> D-Glucose. Maltose + Orthophosphate <=> D-Glucose + beta-D-Glucose 1-phosphate (R01555, EC 2.4.1.8). Catalysed by maltose phosphorylase: AWH56_024190.
- S-Adenosyl-L-homocysteine <=> S-Inosyl-L-homocysteine. S-Adenosyl-L-homocysteine + H2O <=> S-Inosyl-L-homocysteine + Ammonia (R00193, EC 3.5.4.28). Catalysed by 5-methylthioadenosine/S-adenosylhomocysteine deaminase: AWH56_024695.
- Tetrahydrobiopterin <=> 4a-Hydroxytetrahydrobiopterin. L-Phenylalanine + Tetrahydrobiopterin + Oxygen <=> L-Tyrosine + 4a-Hydroxytetrahydrobiopterin (R07211, EC 1.14.16.1). Catalysed by phenylalanine-4-hydroxylase: AWH56_021145.
- 4a-Hydroxytetrahydrobiopterin <=> Dihydrobiopterin. 4a-Hydroxytetrahydrobiopterin <=> Dihydrobiopterin + H2O (R04734, EC 4.2.1.96). Catalysed by 4a-hydroxytetrahydrobiopterin dehydratase: AWH56_021140.
- Tetrahydrobiopterin <=> 7,8-Dihydrobiopterin. Tetrahydrobiopterin + NADP+ <=> 7,8-Dihydrobiopterin + NADPH + H+ (R11765, EC 1.5.1.3). Catalysed by dihydrofolate reductase: folA.
- Naringenin <=> Naringenin 7-O-beta-D-glucoside. Naringenin 7-O-beta-D-glucoside + H2O <=> Naringenin + beta-D-Glucose (R13081, EC 3.2.1.21). Catalysed by beta-glucosidase: AWH56_021520, AWH56_021525.
- Tyramine <=> 4-Hydroxyphenylacetaldehyde. Tyramine + H2O + Oxygen <=> 4-Hydroxyphenylacetaldehyde + Ammonia + Hydrogen peroxide (R02382, EC 1.4.3.4). Catalysed by monoamine oxidase: AWH56_023400.
- (2S)-3-Sulfolactaldehyde <=> (S)-3-Sulfolactate. (2S)-3-Sulfolactaldehyde + NAD+ + H2O <=> (S)-3-Sulfolactate + NADH + H+ (R11677, EC 1.2.1.97). Catalysed by 3-sulfolactaldehyde dehydrogenase: AWH56_019840.
- (S)-4-Hydroxymandelonitrile <=> Dhurrin. Dhurrin + H2O <=> (S)-4-Hydroxymandelonitrile + beta-D-Glucose (R10035, EC 3.2.1.21). Catalysed by beta-glucosidase: AWH56_021520, AWH56_021525.
- Reduced FMN <=> FMN. Reduced FMN + NADP+ <=> FMN + NADPH + H+ (R05706, EC 1.5.1.38). Catalysed by FMN reductase (NADPH): nfsA (AWH56_016250).
- Reduced FMN <=> Prenylated FMNH2. Dimethylallyl phosphate + Reduced FMN <=> Prenylated FMNH2 + Orthophosphate (R11225, EC 2.5.1.129). Catalysed by flavin prenyltransferase: AWH56_024905.
- S-(Hydroxymethyl)glutathione <=> S-Formylglutathione. S-(Hydroxymethyl)glutathione + NAD+ <=> S-Formylglutathione + NADH + H+ (R06983, EC 1.1.1.284). Catalysed by S-(hydroxymethyl)glutathione dehydrogenase / alcohol dehydrogenase: AWH56_023485.
- Molybdoenzyme molybdenum cofactor <=> Guanylyl molybdenum cofactor. Molybdoenzyme molybdenum cofactor + GTP <=> Guanylyl molybdenum cofactor + Diphosphate (R11581, EC 2.7.7.77). Catalysed by molybdenum cofactor guanylyltransferase: mobA (AWH56_013385).
- Dopamine <=> 3,4-Dihydroxyphenylacetaldehyde. Dopamine + H2O + Oxygen <=> 3,4-Dihydroxyphenylacetaldehyde + Ammonia + Hydrogen peroxide (R04300, EC 1.4.3.4). Catalysed by monoamine oxidase: AWH56_023400.
- 3-Methoxytyramine <=> 3-Methoxy-4-hydroxyphenylacetaldehyde. 3-Methoxytyramine + H2O + Oxygen <=> 3-Methoxy-4-hydroxyphenylacetaldehyde + Hydrogen peroxide + Ammonia (R04890, EC 1.4.3.4). Catalysed by monoamine oxidase: AWH56_023400.
- 5-Oxoproline <=> L-Glutamate. ATP + 5-Oxoproline + 2 H2O <=> ADP + Orthophosphate + L-Glutamate (R00251, EC 3.5.2.9). Catalysed by 5-oxoprolinase (ATP-hydrolysing) subunit A: AWH56_024110.
- Propanoate <=> Propanoyl-CoA. ATP + Propanoate + CoA <=> AMP + Diphosphate + Propanoyl-CoA (R00925, EC 6.2.1.1). Catalysed by acetyl-CoA synthetase: acsA, mbcS.
- Propanoate <=> Propanoyl phosphate. ATP + Propanoate <=> ADP + Propanoyl phosphate (R01353, EC 2.7.2.1). Catalysed by acetate kinase: AWH56_014135.
- D-Tagatose 6-phosphate <=> D-Tagatose 1,6-bisphosphate. D-Tagatose 6-phosphate + ATP <=> D-Tagatose 1,6-bisphosphate + ADP (R03236, EC 2.7.1.11). Catalysed by 6-phosphofructokinase 1: pfkA.
- D-Tagatose 6-phosphate <=> D-Tagatose 1,6-bisphosphate. CTP + D-Tagatose 6-phosphate <=> CDP + D-Tagatose 1,6-bisphosphate (R03237, EC 2.7.1.11). Catalysed by 6-phosphofructokinase 1: pfkA.
- D-Tagatose 6-phosphate <=> D-Tagatose 1,6-bisphosphate. UTP + D-Tagatose 6-phosphate <=> UDP + D-Tagatose 1,6-bisphosphate (R03238, EC 2.7.1.11). Catalysed by 6-phosphofructokinase 1: pfkA.
- D-Tagatose 6-phosphate <=> D-Tagatose 1,6-bisphosphate. ITP + D-Tagatose 6-phosphate <=> IDP + D-Tagatose 1,6-bisphosphate (R03239, EC 2.7.1.11). Catalysed by 6-phosphofructokinase 1: pfkA.
- myo-Inositol 4-phosphate <=> myo-Inositol. myo-Inositol 4-phosphate + H2O <=> myo-Inositol + Orthophosphate (R01186, EC 3.1.3.25). Catalysed by myo-inositol-1(or 4)-monophosphatase: AWH56_014900, AWH56_016510.
- 4-Aminobutyraldehyde <=> 4-Aminobutanoate. 4-Aminobutyraldehyde + NADP+ + H2O <=> 4-Aminobutanoate + NADPH + H+ (R01986, EC 1.2.1.3). Catalysed by aldehyde dehydrogenase (NAD+): AWH56_013160.
- 4-Aminobutyraldehyde <=> 4-Aminobutanoate. 4-Aminobutyraldehyde + NAD+ + H2O <=> 4-Aminobutanoate + NADH + H+ (R02549, EC 1.2.1.3). Catalysed by aldehyde dehydrogenase (NAD+): AWH56_013160.
- Putrescine <=> N-Acetylputrescine. Acetyl-CoA + Putrescine <=> CoA + N-Acetylputrescine (R01154, EC 2.3.1.57). Catalysed by diamine N-acetyltransferase: AWH56_023075.
- Agmatine <=> N1-[(S)-3-amino-3-carboxypropyl]agmatine. N1-[(S)-3-amino-3-carboxypropyl]agmatine + NADP+ + H2O <=> Agmatine + L-Aspartate 4-semialdehyde + NADPH + H+ (R13291, EC 1.5.1.55). Catalysed by carboxyaminopropylagmatine dehydrogenase: AWH56_002570.
- N1-[(S)-3-amino-3-carboxypropyl]agmatine <=> N1-(3-Aminopropyl)agmatine. N1-[(S)-3-amino-3-carboxypropyl]agmatine <=> N1-(3-Aminopropyl)agmatine + CO2 (R13284, EC 4.1.1.127). Catalysed by carboxyaminopropylagmatine decarboxylase: nspC (AWH56_002575).
- 5-Hydroxy-N-formylkynurenine <=> 5-Hydroxykynurenine. 5-Hydroxy-N-formylkynurenine + H2O <=> 5-Hydroxykynurenine + Formate (R04911, EC 3.5.1.9). Catalysed by arylformamidase: AWH56_017895.
- L-Noradrenaline <=> 3,4-Dihydroxymandelaldehyde. L-Noradrenaline + H2O + Oxygen <=> 3,4-Dihydroxymandelaldehyde + Ammonia + Hydrogen peroxide (R02532, EC 1.4.3.4). Catalysed by monoamine oxidase: AWH56_023400.
- 3,4-Dihydroxymandelaldehyde <=> L-Adrenaline. L-Adrenaline + H2O + Oxygen <=> 3,4-Dihydroxymandelaldehyde + Methylamine + Hydrogen peroxide (R02919, EC 1.4.3.4). Catalysed by monoamine oxidase: AWH56_023400.
- L-Metanephrine <=> 3-Methoxy-4-hydroxyphenylglycolaldehyde. L-Metanephrine + H2O + Oxygen <=> 3-Methoxy-4-hydroxyphenylglycolaldehyde + Hydrogen peroxide + Methylamine (R04894, EC 1.4.3.4). Catalysed by monoamine oxidase: AWH56_023400.
- 3,4-Dihydroxymandelaldehyde <=> 3,4-Dihydroxyphenylethyleneglycol. 3,4-Dihydroxyphenylethyleneglycol + NAD+ <=> 3,4-Dihydroxymandelaldehyde + NADH + H+ (R04880, EC 1.1.1.1). Catalysed by S-(hydroxymethyl)glutathione dehydrogenase / alcohol dehydrogenase: AWH56_023485; acetaldehyde dehydrogenase / alcohol dehydrogenase: adhE; alcohol dehydrogenase: AWH56_003035.
- L-Normetanephrine <=> 3-Methoxy-4-hydroxyphenylglycolaldehyde. L-Normetanephrine + H2O + Oxygen <=> 3-Methoxy-4-hydroxyphenylglycolaldehyde + Ammonia + Hydrogen peroxide (R04893, EC 1.4.3.4). Catalysed by monoamine oxidase: AWH56_023400.
- L-Glutamate 5-semialdehyde <=> L-Glutamate. L-Glutamate 5-semialdehyde + NAD+ + H2O <=> L-Glutamate + NADH + H+ (R00245, EC 1.2.1.88). Catalysed by 1-pyrroline-5-carboxylate dehydrogenase: pruA.
- 3'-Phosphoadenylyl sulfate <=> Adenylyl sulfate. 3'-Phosphoadenylyl sulfate + H2O <=> Adenylyl sulfate + Orthophosphate (R00508, EC 3.1.3.7). Catalysed by bifunctional oligoribonuclease and PAP phosphatase NrnA: AWH56_014225.
- UDP-L-arabinose <=> UDP-L-arabinofuranose (R09009, EC 5.4.99.9). Catalysed by UDP-galactopyranose mutase: glf.
- Raffinose <=> Melibiose. Raffinose + H2O <=> Melibiose + D-Fructose (R02410, EC 3.2.1.26). Catalysed by beta-fructofuranosidase: AWH56_012685, AWH56_012820.
- Stachyose <=> D-Gal alpha 1->6D-Gal alpha 1->6D-Glucose. Stachyose + H2O <=> D-Gal alpha 1->6D-Gal alpha 1->6D-Glucose + D-Fructose (R03635, EC 3.2.1.26). Catalysed by beta-fructofuranosidase: AWH56_012685, AWH56_012820.
- sn-Glycerol 3-phosphate <=> Glycerone phosphate. sn-Glycerol 3-phosphate + NAD+ <=> Glycerone phosphate + NADH + H+ (R00842, EC 1.1.1.94). Catalysed by glycerol-3-phosphate dehydrogenase (NAD(P)+): AWH56_024960.
- sn-Glycerol 3-phosphate <=> Glycerone phosphate. sn-Glycerol 3-phosphate + NADP+ <=> Glycerone phosphate + NADPH + H+ (R00844, EC 1.1.1.94). Catalysed by glycerol-3-phosphate dehydrogenase (NAD(P)+): AWH56_024960.
- sn-Glycerol 3-phosphate <=> Glycerol. ATP + Glycerol <=> ADP + sn-Glycerol 3-phosphate (R00847, EC 2.7.1.30). Catalysed by glycerol kinase: glpK (AWH56_002220).
- sn-Glycerol 3-phosphate <=> Glycerone phosphate. sn-Glycerol 3-phosphate + FAD <=> Glycerone phosphate + FADH2 (R00848, EC 1.1.5.3). Catalysed by glycerol-3-phosphate dehydrogenase: AWH56_002215.
- sn-Glycerol 3-phosphate <=> 1-Acyl-sn-glycerol 3-phosphate. Acyl phosphate + sn-Glycerol 3-phosphate <=> 1-Acyl-sn-glycerol 3-phosphate + Orthophosphate (R12241, EC 2.3.1.275). Catalysed by acyl phosphate:glycerol-3-phosphate acyltransferase: AWH56_005280, plsY (AWH56_022485), plsY (AWH56_024965).
- 1,2-Diacyl-sn-glycerol <=> Phosphatidate. ATP + 1,2-Diacyl-sn-glycerol <=> ADP + Phosphatidate (R02240, EC 2.7.1.107). Catalysed by diacylglycerol kinase (ATP): AWH56_010020, AWH56_024455.
- 1,2-Diacyl-sn-glycerol <=> 3-D-Glucosyl-1,2-diacylglycerol. UDP-glucose + 1,2-Diacyl-sn-glycerol <=> UDP + 3-D-Glucosyl-1,2-diacylglycerol (R02689, EC 2.4.1.315). Catalysed by processive 1,2-diacylglycerol beta-glucosyltransferase: AWH56_015965.
- 3-D-Glucosyl-1,2-diacylglycerol <=> Diglucosyldiacylglycerol. 3-D-Glucosyl-1,2-diacylglycerol + UDP-glucose <=> Diglucosyldiacylglycerol + UDP (R04377, EC 2.4.1.315). Catalysed by processive 1,2-diacylglycerol beta-glucosyltransferase: AWH56_015965.
- Diglucosyldiacylglycerol <=> Glycerophosphoglycoglycerolipid. Phosphatidylglycerol + Diglucosyldiacylglycerol <=> 1,2-Diacyl-sn-glycerol + Glycerophosphoglycoglycerolipid (R05081, EC 2.7.8.20). Catalysed by lipoteichoic acid synthase: AWH56_012500.
- alpha-Kojibiosyldiacylglycerol <=> Glycerophosphoglycoglycerolipid. Phosphatidylglycerol + alpha-Kojibiosyldiacylglycerol <=> 1,2-Diacyl-sn-glycerol + Glycerophosphoglycoglycerolipid (R10849, EC 2.7.8.20). Catalysed by lipoteichoic acid synthase: AWH56_012500.
- N-Acetyl-D-glucosamine 6-phosphate <=> D-Glucosamine 6-phosphate. N-Acetyl-D-glucosamine 6-phosphate + H2O <=> D-Glucosamine 6-phosphate + Acetate (R02059, EC 3.5.1.25). Catalysed by N-acetylglucosamine-6-phosphate deacetylase: nagA (AWH56_005665).
- N-Acetyl-D-glucosamine 6-phosphate <=> N-Acetyl-D-mannosamine 6-phosphate (R02087, EC 5.1.3.9). Catalysed by N-acylglucosamine-6-phosphate 2-epimerase: AWH56_005730.
